# Cardiolipin Biosynthesis CL(i-14:0/i-15:0/i-16:0/i-24:0) (SMP0062818, PW063774)

Organism: Homo sapiens
Category: Disease

## Description
Cardiolipin (CL) is an important component of the inner mitochondrial membrane where it constitutes about 20% of the total lipid composition. It is essential for the optimal function of numerous enzymes that are involved in mitochondrial energy metabolism. (Wikipedia) Cardiolipin biosynthesis occurs mainly in the mitochondria, but there also exists an alternative synthesis route for CDP-diacylglycerol that takes place in the endoplasmic reticulum. This second route may supplement this pathway. All membrane-localized enzymes are coloured dark green in the image. First, dihydroxyacetone phosphate (or glycerone phosphate) from glycolysis is used by the cytosolic enzyme glycerol-3-phosphate dehydrogenase [NAD(+)] to synthesize sn-glycerol 3-phosphate. Second, the mitochondrial outer membrane enzyme glycerol-3-phosphate acyltransferase esterifies an acyl-group to the sn-1 position of sn-glycerol 3-phosphate to form 1-acyl-sn-glycerol 3-phosphate (lysophosphatidic acid or LPA). Third, the enzyme 1-acyl-sn-glycerol-3-phosphate acyltransferase converts LPA into phosphatidic acid (PA or 1,2-diacyl-sn-glycerol 3-phosphate) by esterifying an acyl-group to the sn-2 position of the glycerol backbone. PA is then transferred to the inner mitochondrial membrane to continue cardiolipin synthesis. Fourth, magnesium-dependent phosphatidate cytidylyltransferase catalyzes the conversion of PA into CDP-diacylglycerol. Fifth, CDP-diacylglycerol--glycerol-3-phosphate 3-phosphatidyltransferase synthesizes phosphatidylglycerophosphate (PGP). Sixth, phosphatidylglycerophosphatase and protein-tyrosine phosphatase dephosphorylates PGP to form phosphatidylglycerol (PG). Last, cardiolipin synthase catalyzes the synthesis of cardiolipin by transferring a phosphatidyl group from a second CDP-diacylglycerol to PG. It requires a divalent metal cation cofactor. Newly synthesized cardiolipins undergo remodeling, a process carried out by the enzyme tafazzin. A mutated tafazzin gene disrupts this post-synthetic remodeling and causes Barth syndrome (BTHS), an X-linked human disease (PMID: 16973164). BTHS patients seem to lack acyl specificity and consequently, many potential cardiolipin species can exist (PMID: 16226238).

## Reactions
1. NADH + Dihydroxyacetone phosphate + Hydrogen Ion => NAD + Glycerol 3-phosphate; catalyst: Glycerol-3-phosphate dehydrogenase [NAD(+)], cytoplasmic (GPD1)
2. Isotetradecanoyl-CoA + Glycerol 3-phosphate => Coenzyme A + LPA(i-14:0/0:0); catalyst: Glycerol-3-phosphate acyltransferase 1, mitochondrial (GPAM)
3. LPA(i-14:0/0:0) + Isopentadecanoyl-CoA => Coenzyme A + PA(i-14:0/i-15:0); catalyst: 1-acyl-sn-glycerol-3-phosphate acyltransferase epsilon (AGPAT5)
4. Cytidine triphosphate + PA(i-14:0/i-15:0) => CDP-DG(i-14:0/i-15:0) + Pyrophosphate; catalyst: Phosphatidate cytidylyltransferase 2 (CDS2); EC 2.7.7.41
5. CDP-DG(i-14:0/i-15:0) + Glycerol 3-phosphate => PGP(i-14:0/i-15:0) + Cytidine monophosphate; catalyst: CDP-diacylglycerol--glycerol-3-phosphate 3-phosphatidyltransferase, mitochondrial (PGS1); EC 2.7.8.5
6. PGP(i-14:0/i-15:0) + Water => PG(i-14:0/i-15:0) + Phosphate; catalyst: Phosphatidylglycerophosphatase and protein-tyrosine phosphatase 1 (PTPMT1)
7. CDP-DG(i-16:0/i-24:0) + PG(i-14:0/i-15:0) => Cytidine monophosphate + CL(i-14:0/i-15:0/i-16:0/i-24:0); catalyst: Cardiolipin synthase (CRLS1)

## Linked pathways
Glycolysis via Dihydroxyacetone phosphate

## Proteins
Phosphatidate cytidylyltransferase 2 (CDS2, O95674); Cardiolipin synthase (CRLS1, Q9UJA2); CDP-diacylglycerol--glycerol-3-phosphate 3-phosphatidyltransferase, mitochondrial (PGS1, Q32NB8); Glycerol-3-phosphate acyltransferase 1, mitochondrial (GPAM, Q9HCL2); Glycerol-3-phosphate dehydrogenase [NAD(+)], cytoplasmic (GPD1, P21695); Phosphatidylglycerophosphatase and protein-tyrosine phosphatase 1 (PTPMT1, Q8WUK0); 1-acyl-sn-glycerol-3-phosphate acyltransferase epsilon (AGPAT5, Q9NUQ2)

## Metabolites
CDP-DG(i-14:0/i-15:0); CDP-DG(i-16:0/i-24:0); CL(i-14:0/i-15:0/i-16:0/i-24:0); Coenzyme A; Cytidine monophosphate; Cytidine triphosphate; Dihydroxyacetone phosphate; Glycerol 3-phosphate; Hydrogen Ion; Isopentadecanoyl-CoA; Isotetradecanoyl-CoA; LPA(i-14:0/0:0); NAD; NADH; PA(i-14:0/i-15:0); PG(i-14:0/i-15:0); PGP(i-14:0/i-15:0); Phosphate; Pyrophosphate; Water

## References
PMID 16678169, PMID 21173190, PMID 22409430, PMID 18238778, PMID 16460752, PMID 24549054, PMID 7772607, PMID 14702039, PMID 17974005